Phenazine biosynthesis - Dolichospermum sp. UKL201
KEGG pathway doz00405
Organism: Dolichospermum sp. UKL201 (Prokaryotes > Bacteria > Cyanobacteriota > Dolichospermum)
The steps and any description are KEGG's general ones. This genome's genes are matched to them by orthology.
Only part of this genome's gene assignments is listed here.
Class: Metabolism > Biosynthesis of other secondary metabolites

[Reactions]
- Chorismate => Anthranilate. Chorismate + L-Glutamine <=> Anthranilate + Pyruvate + L-Glutamate (R00986, EC 4.1.3.27). Catalysed by anthranilate synthase component I: trpE (HEP80_23495).
